Generated from BioCyc Pathway/Genome Database (SystemsBioinformatics/pub-data): homolactic fermentation
Organism: Pseudomonas putida KT2440
6 reactions and 10 genes.
The model file names no subsystems; reactions are grouped by the subsystem or pathway that their identifiers have in BiGG, VMH, KEGG or MetaCyc, so a group may be only a fragment of its pathway.

reaction | equation | compartment | EC | gene rule | PMID
ATP:pyruvate O2-phosphotransferase | phosphoenolpyruvate + ADP + H+ => pyruvate + ATP | CCO-CYTOSOL | 2.7.1.40 | (PP_1362) or (PP_4301) | -
ATP:3-phospho-D-glycerate 1-phosphotransferase | 3-phospho-D-glycerate + ATP <=> 3-phospho-D-glyceroyl-phosphate + ADP | CCO-CYTOSOL | 2.7.2.3 | PP_4963 | -
D-Glyceraldehyde-3-phosphate:NAD+ oxidoreductase(phosphorylating) | D-glyceraldehyde 3-phosphate + NAD+ + phosphate <=> 3-phospho-D-glyceroyl-phosphate + NADH + H+ | CCO-CYTOSOL | 1.2.1.12 | (PP_3443) or (PP_2149) or (PP_1009) or (PP_0665) | -
1,6-Diphosphofructose aldolase | beta-D-fructose 1,6-bisphosphate <=> glycerone phosphate + D-glyceraldehyde 3-phosphate | CCO-CYTOSOL | 4.1.2.13 | PP_4960 | -
D-Glyceraldehyde-3-phosphate ketol-isomerase | D-glyceraldehyde 3-phosphate <=> glycerone phosphate | CCO-CYTOSOL | 5.3.1.1 | PP_4715 | -
ATP:D-glucose 6-phosphotransferase | D-glucopyranose + ATP <=> D-glucopyranose 6-phosphate + ADP + H+ | CCO-CYTOSOL | 2.7.1.1, 2.7.1.2 | PP_1011 | -

Genes: PP_1362, PP_4301, PP_4963, PP_4960, PP_3443, PP_2149, PP_1009, PP_0665, PP_4715, PP_1011